# Cardiolipin Biosynthesis CL(14:0/i-20:0/i-22:0/24:0) (SMP0278646)

Organism: Mus musculus
Category: Metabolite Pathway / Metabolic

## Summary
Cardiolipin (CL) is an important component of the inner mitochondrial membrane where it constitutes about 20% of the total lipid composition. It is essential for the optimal function of numerous enzymes that are involved in mitochondrial energy metabolism (Wikipedia). Cardiolipin biosynthesis occurs mainly in the mitochondria, but there also exists an alternative synthesis route for CDP-diacylglycerol that takes place in the endoplasmic reticulum. This second route may supplement this pathway. All membrane-localized enzymes are coloured dark green in the image. First, dihydroxyacetone phosphate (or glycerone phosphate) from glycolysis is used by the cytosolic enzyme glycerol-3-phosphate dehydrogenase [NAD(+)] to synthesize sn-glycerol 3-phosphate. Second, the mitochondrial outer membrane enzyme glycerol-3-phosphate acyltransferase esterifies an acyl-group to the sn-1 position of sn-glycerol 3-phosphate to form 1-acyl-sn-glycerol 3-phosphate (lysophosphatidic acid or LPA). Third, the enzyme 1-acyl-sn-glycerol-3-phosphate acyltransferase converts LPA into phosphatidic acid (PA or 1,2-diacyl-sn-glycerol 3-phosphate) by esterifying an acyl-group to the sn-2 position of the glycerol backbone. PA is then transferred to the inner mitochondrial membrane to continue cardiolipin synthesis. Fourth, magnesium-dependent phosphatidate cytidylyltransferase catalyzes the conversion of PA into CDP-diacylglycerol. Fifth, CDP-diacylglycerol--glycerol-3-phosphate 3-phosphatidyltransferase synthesizes phosphatidylglycerophosphate (PGP). Sixth, phosphatidylglycerophosphatase and protein-tyrosine phosphatase dephosphorylates PGP to form phosphatidylglycerol (PG). Last, cardiolipin synthase catalyzes the synthesis of cardiolipin by transferring a phosphatidyl group from a second CDP-diacylglycerol to PG. It requires a divalent metal cation cofactor.

## References
PMID 3027100, PMID 3755721, PMID 3015943, PMID 1721057, PMID 16682971, PMID 16141072